Cardiolipin Biosynthesis CL(22:5(4Z,7Z,10Z,13Z,16Z)/20:4(5Z,8Z,11Z,14Z)/22:5(7Z,10Z,13Z,16Z,19Z)/20:2(11Z,14Z)) (SMP0250993)

Organism: Homo sapiens
Category: Metabolite Pathway / Metabolic

Summary:
Cardiolipin (CL) is an important component of the inner mitochondrial membrane where it constitutes about 20% of the total lipid composition. It is essential for the optimal function of numerous enzymes that are involved in mitochondrial energy metabolism (Wikipedia). Cardiolipin biosynthesis occurs mainly in the mitochondria, but there also exists an alternative synthesis route for CDP-diacylglycerol that takes place in the endoplasmic reticulum. This second route may supplement this pathway. All membrane-localized enzymes are coloured dark green in the image. First, dihydroxyacetone phosphate (or glycerone phosphate) from glycolysis is used by the cytosolic enzyme glycerol-3-phosphate dehydrogenase [NAD(+)] to synthesize sn-glycerol 3-phosphate. Second, the mitochondrial outer membrane enzyme glycerol-3-phosphate acyltransferase esterifies an acyl-group to the sn-1 position of sn-glycerol 3-phosphate to form 1-acyl-sn-glycerol 3-phosphate (lysophosphatidic acid or LPA). Third, the enzyme 1-acyl-sn-glycerol-3-phosphate acyltransferase converts LPA into phosphatidic acid (PA or 1,2-diacyl-sn-glycerol 3-phosphate) by esterifying an acyl-group to the sn-2 position of the glycerol backbone. PA is then transferred to the inner mitochondrial membrane to continue cardiolipin synthesis. Fourth, magnesium-dependent phosphatidate cytidylyltransferase catalyzes the conversion of PA into CDP-diacylglycerol. Fifth, CDP-diacylglycerol--glycerol-3-phosphate 3-phosphatidyltransferase synthesizes phosphatidylglycerophosphate (PGP). Sixth, phosphatidylglycerophosphatase and protein-tyrosine phosphatase dephosphorylates PGP to form phosphatidylglycerol (PG). Last, cardiolipin synthase catalyzes the synthesis of cardiolipin by transferring a phosphatidyl group from a second CDP-diacylglycerol to PG. It requires a divalent metal cation cofactor.

Proteins:
Glycerol-3-phosphate dehydrogenase [NAD(+)], cytoplasmic (GPD1, P21695); 1-Acyl-sn-glycerol-3-phosphate acyltransferase epsilon (AGPAT5, Q9NUQ2); Phosphatidate cytidylyltransferase 2 (CDS2, O95674); CDP-diacylglycerol--glycerol-3-phosphate 3-phosphatidyltransferase, mitochondrial (PGS1, Q32NB8); Phosphatidylglycerophosphatase and protein-tyrosine phosphatase 1 (PTPMT1, Q8WUK0); Cardiolipin synthase (CRLS1, Q9UJA2); Glycerol-3-phosphate acyltransferase

Genes in the diagram:
GPAM

Metabolites:
Arachidonyl-CoA; CDP-DG(22:5(4Z,7Z,10Z,13Z,16Z)/20:4(5Z,8Z,11Z,14Z)); Coenzyme A; Cytidine monophosphate; Cytidine triphosphate; Dihydroxyacetone phosphate; Glycerol 3-phosphate; Hydrogen Ion; LysoPA(22:5(4Z,7Z,10Z,13Z,16Z)/0:0); NAD; NADH; Osbondoyl-CoA; PA(22:5(4Z,7Z,10Z,13Z,16Z)/20:4(5Z,8Z,11Z,14Z)); PG(16:0/16:0); PGP(22:5(4Z,7Z,10Z,13Z,16Z)/20:4(5Z,8Z,11Z,14Z)); Phosphate; Pyrophosphate; Water

Reactions among these elements:
1. Dihydroxyacetone phosphate + NADH => Glycerol 3-phosphate + NAD; catalysed by Glycerol-3-phosphate dehydrogenase [NAD(+)], cytoplasmic (GPD1)
2. Osbondoyl-CoA + Glycerol 3-phosphate => Coenzyme A + LysoPA(22:5(4Z,7Z,10Z,13Z,16Z)/0:0); catalysed by Glycerol-3-phosphate acyltransferase (GPAM)
3. LysoPA(22:5(4Z,7Z,10Z,13Z,16Z)/0:0) + Arachidonyl-CoA => PA(22:5(4Z,7Z,10Z,13Z,16Z)/20:4(5Z,8Z,11Z,14Z)) + Coenzyme A; catalysed by 1-Acyl-sn-glycerol-3-phosphate acyltransferase epsilon (AGPAT5)
4. Cytidine triphosphate + PA(22:5(4Z,7Z,10Z,13Z,16Z)/20:4(5Z,8Z,11Z,14Z)) => Pyrophosphate + CDP-DG(22:5(4Z,7Z,10Z,13Z,16Z)/20:4(5Z,8Z,11Z,14Z)); catalysed by Phosphatidate cytidylyltransferase 2 (CDS2)
5. CDP-DG(22:5(4Z,7Z,10Z,13Z,16Z)/20:4(5Z,8Z,11Z,14Z)) + Glycerol 3-phosphate => PGP(22:5(4Z,7Z,10Z,13Z,16Z)/20:4(5Z,8Z,11Z,14Z)) + Cytidine monophosphate; catalysed by CDP-diacylglycerol--glycerol-3-phosphate 3-phosphatidyltransferase, mitochondrial (PGS1)

References:
PMID 16678169, PMID 21173190, PMID 22409430, PMID 16460752, PMID 24549054, PMID 7772607, PMID 14702039, PMID 17974005